# Valine, leucine and isoleucine degradation - Streptococcus agalactiae GD201008-001 (serotype Ia)
KEGG pathway sgc00280
Organism: Streptococcus agalactiae GD201008-001 (serotype Ia) (Prokaryotes > Bacteria > Bacilli > Streptococcus)
Projected from a reference pathway through KEGG orthologs, so not all of it need apply to this organism.
Class: Metabolism > Amino acid metabolism

[Reactions]
- L-Leucine <=> 4-Methyl-2-oxopentanoate. L-Leucine + 2-Oxoglutarate <=> 4-Methyl-2-oxopentanoate + L-Glutamate (R01090, EC 2.6.1.42). Catalysed by branched-chain amino acid aminotransferase: ilvE (A964_1125).
- Enzyme N6-(dihydrolipoyl)lysine => Enzyme N6-(lipoyl)lysine. Enzyme N6-(dihydrolipoyl)lysine + NAD+ <=> Enzyme N6-(lipoyl)lysine + NADH + H+ (R07618, EC 1.8.1.4). Catalysed by dihydrolipoyl dehydrogenase: pdhD (A964_0884).
- (2S,3S)-3-Hydroxy-2-methylbutanoyl-CoA <=> 2-Methylacetoacetyl-CoA. (2S,3S)-3-Hydroxy-2-methylbutanoyl-CoA + NAD+ <=> 2-Methylacetoacetyl-CoA + NADH + H+ (R04203, EC 1.1.1.35). Catalysed by 3-hydroxyacyl-CoA dehydrogenase: paaH (A964_1577).
- Acetyl-CoA <=> Acetoacetyl-CoA. 2 Acetyl-CoA <=> CoA + Acetoacetyl-CoA (R00238, EC 2.3.1.9). Catalysed by acetyl-CoA C-acetyltransferase: atoB (A964_0496).
- Acetyl-CoA + Acetoacetyl-CoA => (S)-3-Hydroxy-3-methylglutaryl-CoA. (S)-3-Hydroxy-3-methylglutaryl-CoA + CoA <=> Acetyl-CoA + H2O + Acetoacetyl-CoA (R01978, EC 2.3.3.10). Catalysed by hydroxymethylglutaryl-CoA synthase: A964_1230.
- L-Valine <=> 3-Methyl-2-oxobutanoic acid. L-Valine + 2-Oxoglutarate <=> 3-Methyl-2-oxobutanoic acid + L-Glutamate (R01214, EC 2.6.1.42). Catalysed by branched-chain amino acid aminotransferase: ilvE.
- L-Isoleucine <=> (S)-3-Methyl-2-oxopentanoic acid. L-Isoleucine + 2-Oxoglutarate <=> (S)-3-Methyl-2-oxopentanoic acid + L-Glutamate (R02199, EC 2.6.1.42). Catalysed by branched-chain amino acid aminotransferase: ilvE.
